One subsystem of AGORA2 Escherichia coli O103H2 str 12009, a genome-scale metabolic model of Escherichia coli O103H2 str 12009, version 2.01: 1165 reactions (part 4 of 5).

696. Ketoprofen Glucuronide diffusion extracellular to periplasm
   Ketoprofen Glucuronide [extracellular space] <-> Ketoprofen Glucuronide [periplasm]

697. Glucuronate transport in via proton symport Ketoprofen Glucuronide, periplasmatic
   H+ [periplasm] + Ketoprofen Glucuronide [periplasm] -> H+ [cytosol] + Ketoprofen Glucuronide [cytosol]

698. beta-glucuronidase reaction product export Ketoprofen (2-(3-Benzoylphenyl)Propionic Acid), periplasmatic
   Ketoprofen (2-(3-Benzoylphenyl)Propionic Acid) [cytosol] -> Ketoprofen (2-(3-Benzoylphenyl)Propionic Acid) [periplasm]

699. Ketoprofen (2-(3-Benzoylphenyl)Propionic Acid) diffusion extracellular to periplasm
   Ketoprofen (2-(3-Benzoylphenyl)Propionic Acid) [extracellular space] <-> Ketoprofen (2-(3-Benzoylphenyl)Propionic Acid) [periplasm]

700. potassium diffusion extracellular to periplasm
   potassium [extracellular space] <-> potassium [periplasm]

701. potassium transport via uniport reversible (facilitated diffusion), periplasmatic
   potassium [periplasm] <-> potassium [cytosol]

702. potassium proton antiporter irreversible, periplasmatic
   H+ [periplasm] + potassium [cytosol] -> H+ [cytosol] + potassium [periplasm]

703. Lactulose diffusion extracellular to periplasm
   Lactulose [extracellular space] <-> Lactulose [periplasm]

704. Lactulose transport via proton symport, periplasmatic
   H+ [periplasm] + Lactulose [periplasm] <-> H+ [cytosol] + Lactulose [cytosol]

705. D-lactate diffusion extracellular to periplasm
   D-lactate [extracellular space] <-> D-lactate [periplasm]

706. D-Lactate Transport via Proton Symport, periplasmatic
   H+ [periplasm] + D-lactate [periplasm] <-> H+ [cytosol] + D-lactate [cytosol]

707. L-lactate diffusion extracellular to periplasm
   L-lactate [extracellular space] <-> L-lactate [periplasm]

708. L-Lactate Reversible Transport via Proton Symport, periplasmatic
   H+ [periplasm] + L-lactate [periplasm] <-> H+ [cytosol] + L-lactate [cytosol]

709. Lactose diffusion extracellular to periplasm
   Lactose [extracellular space] <-> Lactose [periplasm]

710. lactose transport via ABC system (import), periplasmatic
   ATP [cytosol] + H2O [cytosol] + Lactose [periplasm] -> ADP [cytosol] + H+ [cytosol] + Lactose [cytosol] + phosphate [cytosol]

711. Lactose transport via proton symport, periplasmatic
   H+ [periplasm] + Lactose [periplasm] <-> H+ [cytosol] + Lactose [cytosol]

712. L-cysteate(1-) diffusion extracellular to periplasm
   L-cysteate(1-) [extracellular space] <-> L-cysteate(1-) [periplasm]

713. L-cysteate transport via ABC system, periplasmatic
   L-cysteate(1-) [periplasm] + ATP [cytosol] + H2O [cytosol] -> L-cysteate(1-) [cytosol] + ADP [cytosol] + H+ [cytosol] + phosphate [cytosol]

714. L-leucine diffusion extracellular to periplasm
   L-leucine [extracellular space] <-> L-leucine [periplasm]

715. L-leucine transport via ABC system, periplasmatic
   ATP [cytosol] + H2O [cytosol] + L-leucine [periplasm] -> ADP [cytosol] + H+ [cytosol] + L-leucine [cytosol] + phosphate [cytosol]

716. L-leucine reversible transport via proton symport, periplasmatic
   H+ [periplasm] + L-leucine [periplasm] <-> H+ [cytosol] + L-leucine [cytosol]

717. beta-glucuronidase reaction product export Losartan-E3174/ losartan-M6, periplasmatic
   Losartan-E3174/ losartan-M6 [cytosol] -> Losartan-E3174/ losartan-M6 [periplasm]

718. Losartan-E3174/ losartan-M6 diffusion extracellular to periplasm
   Losartan-E3174/ losartan-M6 [extracellular space] <-> Losartan-E3174/ losartan-M6 [periplasm]

719. Losartan-N1-glucuronide diffusion extracellular to periplasm
   Losartan-N1-glucuronide [extracellular space] <-> Losartan-N1-glucuronide [periplasm]

720. Glucuronate transport in via proton symport Losartan-N1-glucuronide, periplasmatic
   H+ [periplasm] + Losartan-N1-glucuronide [periplasm] -> H+ [cytosol] + Losartan-N1-glucuronide [cytosol]

721. Losartan-M4 (glucuronide derivative) diffusion extracellular to periplasm
   Losartan-M4 (glucuronide derivative) [extracellular space] <-> Losartan-M4 (glucuronide derivative) [periplasm]

722. Glucuronate transport in via proton symport Losartan-M4 (glucuronide derivative), periplasmatic
   H+ [periplasm] + Losartan-M4 (glucuronide derivative) [periplasm] -> H+ [cytosol] + Losartan-M4 (glucuronide derivative) [cytosol]

723. Losartan-N2-glucuronide / Losartan-M7 diffusion extracellular to periplasm
   Losartan-N2-glucuronide / Losartan-M7 [extracellular space] <-> Losartan-N2-glucuronide / Losartan-M7 [periplasm]

724. Glucuronate transport in via proton symport Losartan-N2-glucuronide / Losartan-M7, periplasmatic
   H+ [periplasm] + Losartan-N2-glucuronide / Losartan-M7 [periplasm] -> H+ [cytosol] + Losartan-N2-glucuronide / Losartan-M7 [cytosol]

725. beta-glucuronidase reaction product export Losartan, periplasmatic
   Losartan [cytosol] -> Losartan [periplasm]

726. Losartan diffusion extracellular to periplasm
   Losartan [extracellular space] <-> Losartan [periplasm]

727. Glycodeoxycholic Acid diffusion extracellular to periplasm
   Glycodeoxycholic Acid [extracellular space] <-> Glycodeoxycholic Acid [periplasm]

728. Maltohexaose diffusion extracellular to periplasm
   Maltohexaose [extracellular space] <-> Maltohexaose [periplasm]

729. maltohexaose transport via ABC system, periplasmatic
   ATP [cytosol] + H2O [cytosol] + Maltohexaose [periplasm] -> ADP [cytosol] + H+ [cytosol] + Maltohexaose [cytosol] + phosphate [cytosol]

730. maltotriose diffusion extracellular to periplasm
   maltotriose [extracellular space] <-> maltotriose [periplasm]

731. Maltotriose transport via ABC system, periplasmatic, EC 3.6.3
   ATP [cytosol] + H2O [cytosol] + maltotriose [periplasm] -> ADP [cytosol] + H+ [cytosol] + maltotriose [cytosol] + phosphate [cytosol]

732. Maltose diffusion extracellular to periplasm
   Maltose [extracellular space] <-> Maltose [periplasm]

733. maltose transport via ABC system, periplasmatic, EC 3.6.3.19
   ATP [cytosol] + H2O [cytosol] + Maltose [periplasm] -> ADP [cytosol] + H+ [cytosol] + Maltose [cytosol] + phosphate [cytosol]

734. maltose transport via PEP:Pyr PTS, periplasmatic
   Maltose [periplasm] + Phosphoenolpyruvate [cytosol] -> Maltose 6-phosphate [cytosol] + Pyruvate [cytosol]

735. (S)-malate(2-) diffusion extracellular to periplasm
   L-malate [extracellular space] <-> L-malate [periplasm]

736. Malate transport via proton symport (2 H), periplasmatic
   2 H+ [periplasm] + L-malate [periplasm] -> 2 H+ [cytosol] + L-malate [cytosol]

737. L-malate reversible transport via proton symport, periplasmatic
   H+ [periplasm] + L-malate [periplasm] <-> H+ [cytosol] + L-malate [cytosol]

738. D-Mannose 6-phosphate diffusion extracellular to periplasm
   D-Mannose 6-phosphate [extracellular space] <-> D-Mannose 6-phosphate [periplasm]

739. Mannose-6-phosphate transport via phosphate antiport, periplasmatic
   D-Mannose 6-phosphate [periplasm] + 2 phosphate [cytosol] -> D-Mannose 6-phosphate [cytosol] + 2 phosphate [periplasm]

740. mannotriose (beta-1,4) diffusion extracellular to periplasm
   mannotriose (beta-1,4) [extracellular space] <-> mannotriose (beta-1,4) [periplasm]

741. mannotriose transport via ABC transporter, periplasmatic
   ATP [cytosol] + H2O [cytosol] + mannotriose (beta-1,4) [periplasm] -> ADP [cytosol] + H+ [cytosol] + mannotriose (beta-1,4) [cytosol] + phosphate [cytosol]

742. D-Mannose diffusion extracellular to periplasm
   D-Mannose [extracellular space] <-> D-Mannose [periplasm]

743. mannose transport via ABC transporter, periplasmatic
   ATP [cytosol] + H2O [cytosol] + D-Mannose [periplasm] -> ADP [cytosol] + H+ [cytosol] + D-Mannose [cytosol] + phosphate [cytosol]

744. D-mannose transport via PEP:Pyr PTS, periplasmatic
   D-Mannose [periplasm] + Phosphoenolpyruvate [cytosol] -> D-Mannose 6-phosphate [cytosol] + Pyruvate [cytosol]

745. Midazolam-Glucuronide diffusion extracellular to periplasm
   Midazolam-Glucuronide [extracellular space] <-> Midazolam-Glucuronide [periplasm]

746. Glucuronate transport in via proton symport Midazolam-glucuronide, periplasmatic
   H+ [periplasm] + Midazolam-Glucuronide [periplasm] -> H+ [cytosol] + Midazolam-Glucuronide [cytosol]

747. Midazolam Glucuronide diffusion extracellular to periplasm
   Midazolam Glucuronide [extracellular space] <-> Midazolam Glucuronide [periplasm]

748. Glucuronate transport in via proton symport Midazolam Glucuronide, periplasmatic
   H+ [periplasm] + Midazolam Glucuronide [periplasm] -> H+ [cytosol] + Midazolam Glucuronide [cytosol]

749. beta-glucuronidase reaction product export Midazolam, periplasmatic
   Midazolam [cytosol] -> Midazolam [periplasm]

750. Midazolam diffusion extracellular to periplasm
   Midazolam [extracellular space] <-> Midazolam [periplasm]

751. Melibiose diffusion extracellular to periplasm
   Melibiose [extracellular space] <-> Melibiose [periplasm]

752. Melibiose transport in via symport, reversible, periplasmatic
   H+ [periplasm] + Melibiose [periplasm] <-> H+ [cytosol] + Melibiose [cytosol]

753. methanol diffusion extracellular to periplasm
   methanol [extracellular space] <-> methanol [periplasm]

754. Methanol Diffusion, periplasmatic
   methanol [periplasm] <-> methanol [cytosol]

755. L-methionyl-L-alanine diffusion extracellular to periplasm
   L-methionyl-L-alanine [extracellular space] <-> L-methionyl-L-alanine [periplasm]

756. L-methionyl-L-alanine transport via ABC system, periplasmatic
   ATP [cytosol] + H2O [cytosol] + L-methionyl-L-alanine [periplasm] -> ADP [cytosol] + H+ [cytosol] + L-methionyl-L-alanine [cytosol] + phosphate [cytosol]

757. L-methionine-R-sulfoxide diffusion extracellular to periplasm
   L-methionine-R-sulfoxide [extracellular space] <-> L-methionine-R-sulfoxide [periplasm]

758. L-methionine R-oxide transport via ABC system, periplasmatic
   ATP [cytosol] + H2O [cytosol] + L-methionine-R-sulfoxide [periplasm] -> ADP [cytosol] + H+ [cytosol] + L-methionine-R-sulfoxide [cytosol] + phosphate [cytosol]

759. L-Methionine Sulfoxide diffusion extracellular to periplasm
   L-Methionine Sulfoxide [extracellular space] <-> L-Methionine Sulfoxide [periplasm]

760. L-methionine S-oxide transport via ABC system, periplasmatic
   ATP [cytosol] + H2O [cytosol] + L-Methionine Sulfoxide [periplasm] -> ADP [cytosol] + H+ [cytosol] + L-Methionine Sulfoxide [cytosol] + phosphate [cytosol]

761. D-Methionine diffusion extracellular to periplasm
   D-Methionine [extracellular space] <-> D-Methionine [periplasm]

762. D-methionine transport via ABC system, periplasmatic
   ATP [cytosol] + H2O [cytosol] + D-Methionine [periplasm] -> ADP [cytosol] + H+ [cytosol] + D-Methionine [cytosol] + phosphate [cytosol]

763. L-methionine diffusion extracellular to periplasm
   L-methionine [extracellular space] <-> L-methionine [periplasm]

764. L-methionine transport via ABC system, periplasmatic
   ATP [cytosol] + H2O [cytosol] + L-methionine [periplasm] -> ADP [cytosol] + H+ [cytosol] + L-methionine [cytosol] + phosphate [cytosol]

765. magnesium diffusion extracellular to periplasm
   magnesium [extracellular space] <-> magnesium [periplasm]

766. magnesium transport via ABC system, periplasmatic
   ATP [cytosol] + H2O [cytosol] + magnesium [periplasm] -> ADP [cytosol] + H+ [cytosol] + magnesium [cytosol] + phosphate [cytosol]

767. magnesium transport in/out via permease (no H+), periplasmatic
   magnesium [cytosol] <-> magnesium [periplasm]

768. Misonidazole Glucuronide diffusion extracellular to periplasm
   Misonidazole Glucuronide [extracellular space] <-> Misonidazole Glucuronide [periplasm]

769. Glucuronate transport in via proton symport Misonidazole Glucuronide, periplasmatic
   H+ [periplasm] + Misonidazole Glucuronide [periplasm] -> H+ [cytosol] + Misonidazole Glucuronide [cytosol]

770. beta-glucuronidase reaction product export Misonidazole, periplasmatic
   Misonidazole [cytosol] -> Misonidazole [periplasm]

771. Misonidazole diffusion extracellular to periplasm
   Misonidazole [extracellular space] <-> Misonidazole [periplasm]

772. Menaquinone Secretion/ Uptake (Menaquinone 8), periplasmatic
   Menaquinone 8 [cytosol] <-> Menaquinone 8 [periplasm]

773. Menaquinone 8 diffusion extracellular to periplasm
   Menaquinone 8 [extracellular space] <-> Menaquinone 8 [periplasm]

774. Mn2+ diffusion extracellular to periplasm
   Mn2+ [extracellular space] <-> Mn2+ [periplasm]

775. manganese transport in via proton symport, periplasmatic
   H+ [periplasm] + Mn2+ [periplasm] -> H+ [cytosol] + Mn2+ [cytosol]

776. D-Mannitol diffusion extracellular to periplasm
   D-Mannitol [extracellular space] <-> D-Mannitol [periplasm]

777. mannitol transport via PEP:Pyr PTS, periplasmatic
   D-Mannitol [periplasm] + Phosphoenolpyruvate [cytosol] -> D-Mannitol 1-phosphate [cytosol] + Pyruvate [cytosol]

778. 3-(n-Morpholino)Propanesulfonic Acid diffusion extracellular to periplasm
   3-(n-Morpholino)Propanesulfonic Acid [extracellular space] <-> 3-(n-Morpholino)Propanesulfonic Acid [periplasm]

779. MOPS transport via ABC system, periplasmatic
   ATP [cytosol] + H2O [cytosol] + 3-(n-Morpholino)Propanesulfonic Acid [periplasm] -> ADP [cytosol] + H+ [cytosol] + 3-(n-Morpholino)Propanesulfonic Acid [cytosol] + phosphate [cytosol]

780. Menaquinone 7 secretion, periplasmatic
   Menaquinone 7 [cytosol] -> Menaquinone 7 [periplasm]

781. Menaquinone 7 diffusion extracellular to periplasm
   Menaquinone 7 [extracellular space] <-> Menaquinone 7 [periplasm]

782. Morphine 3-Glucuronide diffusion extracellular to periplasm
   Morphine 3-Glucuronide [extracellular space] <-> Morphine 3-Glucuronide [periplasm]

783. Glucuronate transport in via proton symport Morphine 3-Glucuronide, periplasmatic
   H+ [periplasm] + Morphine 3-Glucuronide [periplasm] -> H+ [cytosol] + Morphine 3-Glucuronide [cytosol]

784. Morphine 6-Glucuronide diffusion extracellular to periplasm
   Morphine 6-Glucuronide [extracellular space] <-> Morphine 6-Glucuronide [periplasm]

785. Glucuronate transport in via proton symport Morphine 6-Glucuronide, periplasmatic
   H+ [periplasm] + Morphine 6-Glucuronide [periplasm] -> H+ [cytosol] + Morphine 6-Glucuronide [cytosol]

786. beta-glucuronidase reaction product export Morphine, periplasmatic
   Morphine [cytosol] -> Morphine [periplasm]

787. Morphine diffusion extracellular to periplasm
   Morphine [extracellular space] <-> Morphine [periplasm]

788. methanesulfonate diffusion extracellular to periplasm
   methanesulfonate [extracellular space] <-> methanesulfonate [periplasm]

789. methanesulfonate transport via ABC system (periplasm), periplasmatic
   ATP [cytosol] + H2O [cytosol] + methanesulfonate [periplasm] -> ADP [cytosol] + H+ [cytosol] + methanesulfonate [cytosol] + phosphate [cytosol]

790. Transport of Thf, Extracellular , periplasmatic
   5-Methyltetrahydrofolate [cytosol] -> 5-Methyltetrahydrofolate [periplasm]

791. Metronidazole Beta-D-Glucuronide diffusion extracellular to periplasm
   Metronidazole Beta-D-Glucuronide [extracellular space] <-> Metronidazole Beta-D-Glucuronide [periplasm]

792. Glucuronate transport in via proton symport Metronidazole Beta-D-Glucuronide, periplasmatic
   H+ [periplasm] + Metronidazole Beta-D-Glucuronide [periplasm] -> H+ [cytosol] + Metronidazole Beta-D-Glucuronide [cytosol]

793. beta-glucuronidase reaction product export Metronidazole, periplasmatic
   Metronidazole [cytosol] -> Metronidazole [periplasm]

794. Metronidazole diffusion extracellular to periplasm
   Metronidazole [extracellular space] <-> Metronidazole [periplasm]

795. Sodium diffusion extracellular to periplasm
   Sodium [extracellular space] <-> Sodium [periplasm]

796. Nicotinic acid transport by proton symport reversible, periplasmatic
   H+ [cytosol] + Nicotinate [cytosol] <-> H+ [periplasm] + Nicotinate [periplasm]

797. Nicotinate diffusion extracellular to periplasm
   Nicotinate [extracellular space] <-> Nicotinate [periplasm]

798. Sodium Proton Antiporter (H:Na Is 1:1), periplasmatic
   H+ [periplasm] + Sodium [cytosol] <-> H+ [cytosol] + Sodium [periplasm]

799. Nicotinamide transport by proton symport reversible, periplasmatic
   H+ [cytosol] + Nicotinamide [cytosol] <-> H+ [periplasm] + Nicotinamide [periplasm]

800. Nicotinamide diffusion extracellular to periplasm
   Nicotinamide [extracellular space] <-> Nicotinamide [periplasm]

801. Nitrosochloramphenicol diffusion extracellular to periplasm
   Nitrosochloramphenicol [extracellular space] <-> Nitrosochloramphenicol [periplasm]

802. Transport of Ammonium ion, periplasmatic
   Ammonium [periplasm] <-> Ammonium [cytosol]

803. Ammonium diffusion extracellular to periplasm
   Ammonium [extracellular space] <-> Ammonium [periplasm]

804. NMN diffusion extracellular to periplasm
   NMN [extracellular space] <-> NMN [periplasm]

805. NMN permease, periplasmatic
   NMN [periplasm] -> NMN [cytosol]

806. Nitrite diffusion extracellular to periplasm
   Nitrite [extracellular space] <-> Nitrite [periplasm]

807. nitrite transport in via proton symport, irreversible, periplasmatic
   H+ [periplasm] + Nitrite [periplasm] -> H+ [cytosol] + Nitrite [cytosol]

808. nitrate transport in via nitrite antiport, periplasmatic
   Nitrite [cytosol] + Nitrate [periplasm] -> Nitrite [periplasm] + Nitrate [cytosol]

809. Nitrate diffusion extracellular to periplasm
   Nitrate [extracellular space] <-> Nitrate [periplasm]

810. nitrate transport via ABC system, periplasmatic, EC 3.6.3.26
   ATP [cytosol] + H2O [cytosol] + Nitrate [periplasm] -> ADP [cytosol] + H+ [cytosol] + Nitrate [cytosol] + phosphate [cytosol]

811. nitrate transport in via proton symport, periplasmatic
   H+ [periplasm] + Nitrate [periplasm] -> H+ [cytosol] + Nitrate [cytosol]

812. Nisoldipine (M5) Glucuronide diffusion extracellular to periplasm
   Nisoldipine (M5) Glucuronide [extracellular space] <-> Nisoldipine (M5) Glucuronide [periplasm]

813. Glucuronate transport in via proton symport Nisoldipine (M5) Glucuronide, periplasmatic
   H+ [periplasm] + Nisoldipine (M5) Glucuronide [periplasm] -> H+ [cytosol] + Nisoldipine (M5) Glucuronide [cytosol]

814. beta-glucuronidase reaction product export Nisoldipine (M5), periplasmatic
   Nisoldipine (M5) [cytosol] -> Nisoldipine (M5) [periplasm]

815. Nisoldipine (M5) diffusion extracellular to periplasm
   Nisoldipine (M5) [extracellular space] <-> Nisoldipine (M5) [periplasm]

816. Norverapamil Glucuronide diffusion extracellular to periplasm
   Norverapamil Glucuronide [extracellular space] <-> Norverapamil Glucuronide [periplasm]

817. Glucuronate transport in via proton symport Norverapamil Glucuronide, periplasmatic
   H+ [periplasm] + Norverapamil Glucuronide [periplasm] -> H+ [cytosol] + Norverapamil Glucuronide [cytosol]

818. Norverapamil diffusion extracellular to periplasm
   Norverapamil [extracellular space] <-> Norverapamil [periplasm]

819. Nitrazepam, Benzalin, Neozepam diffusion extracellular to periplasm
   Nitrazepam, Benzalin, Neozepam [extracellular space] <-> Nitrazepam, Benzalin, Neozepam [periplasm]

820. N-Hydroxylated Phenacetin Glucuronide diffusion extracellular to periplasm
   N-Hydroxylated Phenacetin Glucuronide [extracellular space] <-> N-Hydroxylated Phenacetin Glucuronide [periplasm]

821. Glucuronate transport in via proton symport N-Hydroxylated Phenacetin Glucuronide, periplasmatic
   N-Hydroxylated Phenacetin Glucuronide [periplasm] + H+ [periplasm] -> N-Hydroxylated Phenacetin Glucuronide [cytosol] + H+ [cytosol]

822. beta-glucuronidase reaction product export N-Hydroxylated Phenacetin, periplasmatic
   N-Hydroxylated Phenacetin [cytosol] -> N-Hydroxylated Phenacetin [periplasm]

823. N-Hydroxylated Phenacetin diffusion extracellular to periplasm
   N-Hydroxylated Phenacetin [extracellular space] <-> N-Hydroxylated Phenacetin [periplasm]

824. O2 transport in via diffusion, periplasmatic
   O2 [periplasm] -> O2 [cytosol]

825. O2 diffusion extracellular to periplasm
   O2 [extracellular space] <-> O2 [periplasm]

826. octadecanoate (n-C18:0) diffusion extracellular to periplasm
   octadecanoate (n-C18:0) [extracellular space] <-> octadecanoate (n-C18:0) [periplasm]

827. Octadecanoate transport via proton symport, periplasmatic
   H+ [periplasm] + octadecanoate (n-C18:0) [periplasm] -> H+ [cytosol] + octadecanoate (n-C18:0) [cytosol]

828. O-Desmethylepigalantamine Glucuronide diffusion extracellular to periplasm
   O-Desmethylepigalantamine Glucuronide [extracellular space] <-> O-Desmethylepigalantamine Glucuronide [periplasm]

829. Glucuronate transport in via proton symport O-Desmethylepigalantamine Glucuronide, periplasmatic
   H+ [periplasm] + O-Desmethylepigalantamine Glucuronide [periplasm] -> H+ [cytosol] + O-Desmethylepigalantamine Glucuronide [cytosol]

830. beta-glucuronidase reaction product export O-Desmethylepigalantamine, periplasmatic
   O-Desmethylepigalantamine [cytosol] -> O-Desmethylepigalantamine [periplasm]

831. O-Desmethylepigalantamine diffusion extracellular to periplasm
   O-Desmethylepigalantamine [extracellular space] <-> O-Desmethylepigalantamine [periplasm]

832. O-Desmethylgalantamine Glucuronide diffusion extracellular to periplasm
   O-Desmethylgalantamine Glucuronide [extracellular space] <-> O-Desmethylgalantamine Glucuronide [periplasm]

833. Glucuronate transport in via proton symport O-Desmethylgalantamine Glucuronide, periplasmatic
   H+ [periplasm] + O-Desmethylgalantamine Glucuronide [periplasm] -> H+ [cytosol] + O-Desmethylgalantamine Glucuronide [cytosol]

834. beta-glucuronidase reaction product export O-Desmethylgalantamine, periplasmatic
   O-Desmethylgalantamine [cytosol] -> O-Desmethylgalantamine [periplasm]

835. O-Desmethylgalantamine diffusion extracellular to periplasm
   O-Desmethylgalantamine [extracellular space] <-> O-Desmethylgalantamine [periplasm]

836. Etravarine Monohydroxylated Glucuronide (M7) diffusion extracellular to periplasm
   Etravarine Monohydroxylated Glucuronide (M7) [extracellular space] <-> Etravarine Monohydroxylated Glucuronide (M7) [periplasm]

837. Glucuronate transport in via proton symport Etravarine Monohydroxylated Glucuronide (M7), periplasmatic
   H+ [periplasm] + Etravarine Monohydroxylated Glucuronide (M7) [periplasm] -> H+ [cytosol] + Etravarine Monohydroxylated Glucuronide (M7) [cytosol]

838. beta-glucuronidase reaction product export Etravarine Monohydroxylated (M1  M2  M3), periplasmatic
   Etravarine Monohydroxylated (M1, M2, M3) [cytosol] -> Etravarine Monohydroxylated (M1, M2, M3) [periplasm]

839. Etravarine Monohydroxylated (M1, M2, M3) diffusion extracellular to periplasm
   Etravarine Monohydroxylated (M1, M2, M3) [extracellular space] <-> Etravarine Monohydroxylated (M1, M2, M3) [periplasm]

840. Phenobarbital O-Glucuronide diffusion extracellular to periplasm
   Phenobarbital O-Glucuronide [extracellular space] <-> Phenobarbital O-Glucuronide [periplasm]

841. Glucuronate transport in via proton symport Phenobarbital O-Glucuronide, periplasmatic
   H+ [periplasm] + Phenobarbital O-Glucuronide [periplasm] -> H+ [cytosol] + Phenobarbital O-Glucuronide [cytosol]

842. beta-glucuronidase reaction product export P-Hydroxyphenobarbital, periplasmatic
   P-Hydroxyphenobarbital [cytosol] -> P-Hydroxyphenobarbital [periplasm]

843. P-Hydroxyphenobarbital diffusion extracellular to periplasm
   P-Hydroxyphenobarbital [extracellular space] <-> P-Hydroxyphenobarbital [periplasm]

844. Oxalate secretion by diffusion, periplasmatic
   oxalate(2-) [cytosol] -> oxalate(2-) [periplasm]

845. oxalate(2-) diffusion extracellular to periplasm
   oxalate(2-) [extracellular space] <-> oxalate(2-) [periplasm]

846. phenylacetate diffusion extracellular to periplasm
   phenylacetate [extracellular space] <-> phenylacetate [periplasm]

847. phenylacetate transport in via proton symporter, periplasmatic
   H+ [periplasm] + phenylacetate [periplasm] <-> H+ [cytosol] + phenylacetate [cytosol]

848. Lead diffusion extracellular to periplasm
   Lead [extracellular space] <-> Lead [periplasm]

849. Lead (Pb+2) ABC transporter, periplasmatic
   ATP [cytosol] + H2O [cytosol] + Lead [cytosol] -> ADP [cytosol] + H+ [cytosol] + Lead [periplasm] + phosphate [cytosol]

850. p-Cresol diffusion extracellular to periplasm
   p-Cresol [extracellular space] <-> p-Cresol [periplasm]

851. p-cresol transport via proton symport, periplasmatic
   H+ [periplasm] + p-Cresol [periplasm] <-> H+ [cytosol] + p-Cresol [cytosol]

852. Protoheme diffusion extracellular to periplasm
   Protoheme [extracellular space] <-> Protoheme [periplasm]

853. Heme transport via ABC system, periplasmatic
   ATP [cytosol] + H2O [cytosol] + Protoheme [periplasm] -> ADP [cytosol] + H+ [cytosol] + Protoheme [cytosol] + phosphate [cytosol]

854. L-phenylalanine diffusion extracellular to periplasm
   L-phenylalanine [extracellular space] <-> L-phenylalanine [periplasm]

855. L-phenylalanine transport via proton symport, periplasmatic
   H+ [periplasm] + L-phenylalanine [periplasm] -> H+ [cytosol] + L-phenylalanine [cytosol]

856. Transport of L-Phenylalanine  via Diffusion, periplasmatic
   L-phenylalanine [periplasm] <-> L-phenylalanine [cytosol]

857. 3-(3-Hydroxyphenyl)Propionate Glucuronide diffusion extracellular to periplasm
   3-(3-Hydroxyphenyl)Propionate Glucuronide [extracellular space] <-> 3-(3-Hydroxyphenyl)Propionate Glucuronide [periplasm]

858. Glucuronate transport in via proton symport 3-(3-Hydroxyphenyl)Propionate Glucuronide, periplasmatic
   H+ [periplasm] + 3-(3-Hydroxyphenyl)Propionate Glucuronide [periplasm] -> H+ [cytosol] + 3-(3-Hydroxyphenyl)Propionate Glucuronide [cytosol]

859. beta-glucuronidase reaction product export 3-(3-hydroxyphenyl)propionate, periplasmatic
   p-hydroxyphenylpropionic acid [cytosol] -> p-hydroxyphenylpropionic acid [periplasm]

860. p-hydroxyphenylpropionic acid diffusion extracellular to periplasm
   p-hydroxyphenylpropionic acid [extracellular space] <-> p-hydroxyphenylpropionic acid [periplasm]

861. Phenacetin Glucuronide diffusion extracellular to periplasm
   Phenacetin Glucuronide [extracellular space] <-> Phenacetin Glucuronide [periplasm]

862. Glucuronate transport in via proton symport Phenacetin Glucuronide, periplasmatic
   H+ [periplasm] + Phenacetin Glucuronide [periplasm] -> H+ [cytosol] + Phenacetin Glucuronide [cytosol]

863. Pimelate diffusion extracellular to periplasm
   Pimelate [extracellular space] <-> Pimelate [periplasm]

864. pimelate transport via diffusion, reversible, periplasmatic
   Pimelate [periplasm] <-> Pimelate [cytosol]

865. phosphate transport via ABC system, periplasmatic
   ATP [cytosol] + H2O [cytosol] + phosphate [periplasm] -> ADP [cytosol] + H+ [cytosol] + 2 phosphate [cytosol]

866. PIt6b irreversible, periplasmatic
   H+ [periplasm] + phosphate [periplasm] -> H+ [cytosol] + phosphate [cytosol]

867. PIt7ir, periplasmatic
   3 Sodium [periplasm] + phosphate [periplasm] -> 3 Sodium [cytosol] + phosphate [cytosol]

868. hydrogenphosphate diffusion extracellular to periplasm
   phosphate [extracellular space] <-> phosphate [periplasm]

869. (R)-Pantothenate diffusion extracellular to periplasm
   (R)-Pantothenate [extracellular space] <-> (R)-Pantothenate [periplasm]

870. Pantothenate sodium symporter, periplasmatic
   Sodium [periplasm] + (R)-Pantothenate [periplasm] -> Sodium [cytosol] + (R)-Pantothenate [cytosol]

871. Propionate transport via proton symport reversible, periplasmatic
   H+ [cytosol] + Propionate [cytosol] <-> H+ [periplasm] + Propionate [periplasm]

872. propionate diffusion extracellular to periplasm
   Propionate [extracellular space] <-> Propionate [periplasm]

873. Diphosphate exporter, periplasmatic
   Diphosphate [cytosol] -> Diphosphate [periplasm]

874. Diphosphate diffusion extracellular to periplasm
   Diphosphate [extracellular space] <-> Diphosphate [periplasm]

875. Phenylpropanoate diffusion extracellular to periplasm
   Phenylpropanoate [extracellular space] <-> Phenylpropanoate [periplasm]

876. 3-phenylpropionate transport via proton symport, reversible, periplasmatic
   H+ [periplasm] + Phenylpropanoate [periplasm] <-> H+ [cytosol] + Phenylpropanoate [cytosol]

877. Probenecid Acyl Beta-D-Glucuronide diffusion extracellular to periplasm
   Probenecid Acyl Beta-D-Glucuronide [extracellular space] <-> Probenecid Acyl Beta-D-Glucuronide [periplasm]

878. Glucuronate transport in via proton symport Probenecid Acyl Beta-D-Glucuronide, periplasmatic
   H+ [periplasm] + Probenecid Acyl Beta-D-Glucuronide [periplasm] -> H+ [cytosol] + Probenecid Acyl Beta-D-Glucuronide [cytosol]

879. beta-glucuronidase reaction product export Probenecid, periplasmatic
   Probenecid [cytosol] -> Probenecid [periplasm]

880. Probenecid diffusion extracellular to periplasm
   Probenecid [extracellular space] <-> Probenecid [periplasm]

881. Prontosil Glucuronide diffusion extracellular to periplasm
   Prontosil Glucuronide [extracellular space] <-> Prontosil Glucuronide [periplasm]

882. Glucuronate transport in via proton symport Prontosil Glucuronide, periplasmatic
   H+ [periplasm] + Prontosil Glucuronide [periplasm] -> H+ [cytosol] + Prontosil Glucuronide [cytosol]

883. beta-glucuronidase reaction product export Prontosil, periplasmatic
   Prontosil [cytosol] -> Prontosil [periplasm]

884. Prontosil diffusion extracellular to periplasm
   Prontosil [extracellular space] <-> Prontosil [periplasm]

885. Propranolol Glucuronide diffusion extracellular to periplasm
   Propranolol Glucuronide [extracellular space] <-> Propranolol Glucuronide [periplasm]

886. Glucuronate transport in via proton symport Propranolol Glucuronide, periplasmatic
   H+ [periplasm] + Propranolol Glucuronide [periplasm] -> H+ [cytosol] + Propranolol Glucuronide [cytosol]

887. beta-glucuronidase reaction product export Propranolol, periplasmatic
   Propranolol [cytosol] -> Propranolol [periplasm]

888. Propranolol diffusion extracellular to periplasm
   Propranolol [extracellular space] <-> Propranolol [periplasm]

889. L-proline diffusion extracellular to periplasm
   L-proline [extracellular space] <-> L-proline [periplasm]

890. Transport of Proline via Pat4, periplasmatic
   L-proline [periplasm] <-> L-proline [cytosol]

891. L-proline transport via ABC system, periplasmatic
   ATP [cytosol] + H2O [cytosol] + L-proline [periplasm] -> ADP [cytosol] + H+ [cytosol] + phosphate [cytosol] + L-proline [cytosol]

892. L proline transport in via proton symport, periplasmatic
   H+ [periplasm] + L-proline [periplasm] -> H+ [cytosol] + L-proline [cytosol]

893. Na+/Proline-L Symporter, periplasmatic
   Sodium [periplasm] + L-proline [periplasm] -> Sodium [cytosol] + L-proline [cytosol]

894. Paroxetine Mii Glucuronide diffusion extracellular to periplasm
   Paroxetine Mii Glucuronide [extracellular space] <-> Paroxetine Mii Glucuronide [periplasm]

895. Glucuronate transport in via proton symport Paroxetine Mii Glucuronide, periplasmatic
   H+ [periplasm] + Paroxetine Mii Glucuronide [periplasm] -> H+ [cytosol] + Paroxetine Mii Glucuronide [cytosol]

896. beta-glucuronidase reaction product export Paroxetine Mii, periplasmatic
   Paroxetine Mii [cytosol] -> Paroxetine Mii [periplasm]

897. Paroxetine Mii diffusion extracellular to periplasm
   Paroxetine Mii [extracellular space] <-> Paroxetine Mii [periplasm]

898. Paroxetine Mi Glucuronide diffusion extracellular to periplasm
   Paroxetine Mi Glucuronide [extracellular space] <-> Paroxetine Mi Glucuronide [periplasm]

899. Glucuronate transport in via proton symport Paroxetine Mi Glucuronide, periplasmatic
   H+ [periplasm] + Paroxetine Mi Glucuronide [periplasm] -> H+ [cytosol] + Paroxetine Mi Glucuronide [cytosol]

900. beta-glucuronidase reaction product export Paroxetine Mi, periplasmatic
   Paroxetine Mi [cytosol] -> Paroxetine Mi [periplasm]

901. Paroxetine Mi diffusion extracellular to periplasm
   Paroxetine Mi [extracellular space] <-> Paroxetine Mi [periplasm]

902. pitavastatin-glucuronide diffusion extracellular to periplasm
   pitavastatin-glucuronide [extracellular space] <-> pitavastatin-glucuronide [periplasm]

903. Glucuronate transport in via proton symport pitavastatin-glucuronide, periplasmatic
   H+ [periplasm] + pitavastatin-glucuronide [periplasm] -> H+ [cytosol] + pitavastatin-glucuronide [cytosol]

904. beta-glucuronidase reaction product export pitavastatin, periplasmatic
   pitavastatin [cytosol] -> pitavastatin [periplasm]

905. pitavastatin diffusion extracellular to periplasm
   pitavastatin [extracellular space] <-> pitavastatin [periplasm]

906. pravastatin glucuronide diffusion extracellular to periplasm
   pravastatin glucuronide [extracellular space] <-> pravastatin glucuronide [periplasm]

907. Glucuronate transport in via proton symport pravastatin glucuronide, periplasmatic
   H+ [periplasm] + pravastatin glucuronide [periplasm] -> H+ [cytosol] + pravastatin glucuronide [cytosol]

908. beta-glucuronidase reaction product export pravastatin, periplasmatic
   pravastatin [cytosol] -> pravastatin [periplasm]

909. pravastatin diffusion extracellular to periplasm
   pravastatin [extracellular space] <-> pravastatin [periplasm]

910. Pyridoxamine diffusion extracellular to periplasm
   Pyridoxamine [extracellular space] <-> Pyridoxamine [periplasm]

911. Pyridoxamine transport via ECF transporter, periplasmatic
   ATP [cytosol] + H2O [cytosol] + Pyridoxamine [periplasm] -> ADP [cytosol] + H+ [cytosol] + phosphate [cytosol] + Pyridoxamine [cytosol]

912. Pyridoxine diffusion extracellular to periplasm
   Pyridoxine [extracellular space] <-> Pyridoxine [periplasm]

913. Pyridoxine transport via ECF transporter, periplasmatic
   ATP [cytosol] + H2O [cytosol] + Pyridoxine [periplasm] -> ADP [cytosol] + H+ [cytosol] + phosphate [cytosol] + Pyridoxine [cytosol]

914. Pyridoxal diffusion extracellular to periplasm
   Pyridoxal [extracellular space] <-> Pyridoxal [periplasm]

915. Pyridoxal transport via ECF transporter, periplasmatic
   ATP [cytosol] + H2O [cytosol] + Pyridoxal [periplasm] -> ADP [cytosol] + H+ [cytosol] + phosphate [cytosol] + Pyridoxal [cytosol]

916. Lactam N-Glucuronide Of R406 diffusion extracellular to periplasm
   Lactam N-Glucuronide Of R406 [extracellular space] <-> Lactam N-Glucuronide Of R406 [periplasm]

917. Glucuronate transport in via proton symport Lactam N-Glucuronide Of R406, periplasmatic
   H+ [periplasm] + Lactam N-Glucuronide Of R406 [periplasm] -> H+ [cytosol] + Lactam N-Glucuronide Of R406 [cytosol]

918. beta-glucuronidase reaction product export R406, periplasmatic
   R406 [cytosol] -> R406 [periplasm]

919. R406 diffusion extracellular to periplasm
   R406 [extracellular space] <-> R406 [periplasm]

920. Glucuronide R529 diffusion extracellular to periplasm
   Glucuronide R529 [extracellular space] <-> Glucuronide R529 [periplasm]

921. Glucuronate transport in via proton symport Glucuronide R529, periplasmatic
   H+ [periplasm] + Glucuronide R529 [periplasm] -> H+ [cytosol] + Glucuronide R529 [cytosol]

922. beta-glucuronidase reaction product export R529, periplasmatic
   R529 [cytosol] -> R529 [periplasm]

923. R529 diffusion extracellular to periplasm
   R529 [extracellular space] <-> R529 [periplasm]

924. R788 (Fostamatinib) diffusion extracellular to periplasm
   R788 (Fostamatinib) [extracellular space] <-> R788 (Fostamatinib) [periplasm]

925. regorafenib-N-?î?Ö-glucuronide diffusion extracellular to periplasm
   regorafenib-N-ß-glucuronide [extracellular space] <-> regorafenib-N-ß-glucuronide [periplasm]

926. Glucuronate transport in via proton symport regorafenib-glucuronide, periplasmatic
   H+ [periplasm] + regorafenib-N-ß-glucuronide [periplasm] -> H+ [cytosol] + regorafenib-N-ß-glucuronide [cytosol]

927. beta-glucuronidase reaction product export regorafenib, periplasmatic
   Regorafenib [cytosol] -> Regorafenib [periplasm]

928. Regorafenib diffusion extracellular to periplasm
   Regorafenib [extracellular space] <-> Regorafenib [periplasm]

929. Repaglinide Acyl-Beta-D-Glucuronide diffusion extracellular to periplasm
   Repaglinide Acyl-Beta-D-Glucuronide [extracellular space] <-> Repaglinide Acyl-Beta-D-Glucuronide [periplasm]

930. Glucuronate transport in via proton symport Repaglinide Acyl-Beta-D-Glucuronide, periplasmatic
   H+ [periplasm] + Repaglinide Acyl-Beta-D-Glucuronide [periplasm] -> H+ [cytosol] + Repaglinide Acyl-Beta-D-Glucuronide [cytosol]

931. beta-glucuronidase reaction product export Repaglinide, periplasmatic
   Repaglinide [cytosol] -> Repaglinide [periplasm]

932. Repaglinide diffusion extracellular to periplasm
   Repaglinide [extracellular space] <-> Repaglinide [periplasm]

933. Riboflavin diffusion extracellular to periplasm
   Riboflavin [extracellular space] <-> Riboflavin [periplasm]

934. riboflavin transport in via proton symport reversible, periplasmatic
   H+ [periplasm] + Riboflavin [periplasm] <-> H+ [cytosol] + Riboflavin [cytosol]

935. D-ribose diffusion extracellular to periplasm
   D-ribose [extracellular space] <-> D-ribose [periplasm]

936. D-ribose transport via ABC system, periplasmatic, EC 3.6.3.17
   ATP [cytosol] + H2O [cytosol] + D-ribose [periplasm] -> ADP [cytosol] + H+ [cytosol] + phosphate [cytosol] + D-ribose [cytosol]

937. D-ribose transport out via ABC system, periplasmatic
   ATP [cytosol] + H2O [cytosol] + D-ribose [cytosol] -> ADP [cytosol] + H+ [cytosol] + phosphate [cytosol] + D-ribose [periplasm]

938. L-Rhamnose diffusion extracellular to periplasm
   L-Rhamnose [extracellular space] <-> L-Rhamnose [periplasm]

939. L-rhamnose transport via proton symport, periplasmatic
   H+ [periplasm] + L-Rhamnose [periplasm] <-> H+ [cytosol] + L-Rhamnose [cytosol]

940. SKF 104557 Carbamyl Glucuronide diffusion extracellular to periplasm
   SKF 104557 Carbamyl Glucuronide [extracellular space] <-> SKF 104557 Carbamyl Glucuronide [periplasm]

941. Glucuronate transport in via proton symport SKF 104557 Carbamyl Glucuronide, periplasmatic
   H+ [periplasm] + SKF 104557 Carbamyl Glucuronide [periplasm] -> H+ [cytosol] + SKF 104557 Carbamyl Glucuronide [cytosol]

Subsystem: Transport, periplasmatic